Fatty acid biosynthesis in Intestinimonas butyriciproducens
Subsystem of Intestinimonas_butyriciproducens_ER1_SEED_model (LuisSoares/MMinte), a genome-scale metabolic model of Intestinimonas butyriciproducens. It holds 19 reactions and 11 genes.
The model file names no subsystems; reactions are grouped by the subsystem or pathway that their identifiers have in BiGG, VMH, KEGG or MetaCyc, so a group may be only a fragment of its pathway.

1. Acyl carrier protein acetyltransferase (rxn05458_c0)
   CoA + H+ + hexadecanoyl-acp <-> Palmitoyl-CoA + ACP  (cytosol_0)
   Genes: fig|1297617.3.peg.2350

2. Malonyl CoA acyl carrier protein S malonyltransferase (rxn05465_c0), EC 2.3.1.39, 2.3.1.85, 2.3.1.86
   H+ + Malonyl-CoA + ACP <-> CoA + Malonyl-acyl-carrierprotein-  (cytosol_0)
   Genes: fig|1297617.3.peg.2350

3. butyryl acyl carrier protein malonyl acyl carrier protein C acyltransferase decarboxylating (rxn05346_c0), EC 2.3.1.179, 2.3.1.180, 2.3.1.41
   Butyryl-ACP + Malonyl-acyl-carrierprotein- -> CO2 + 3-Oxohexanoyl-[acp] + ACP  (cytosol_0)
   Genes: fig|1297617.3.peg.2352 and fig|1297617.3.peg.2348

4. (3R)-3-Hydroxyhexanoyl-[acyl-carrier-protein]:NADP+ oxidoreductase (rxn05337_c0), EC 1.1.1.100, 2.3.1.85, 2.3.1.86
   NADP + D-3-Hydroxyhexanoyl-[acp] <-> NADPH + 3-Oxohexanoyl-[acp]  (cytosol_0)
   Genes: fig|1297617.3.peg.2349 or fig|1297617.3.peg.1030 or fig|1297617.3.peg.2323 or fig|1297617.3.peg.3021 or fig|1297617.3.peg.2784 or fig|1297617.3.peg.3476

5. acetyl-CoA:[acyl-carrier-protein] S-acetyltransferase (rxn05349_c0), EC 2.3.1.179, 2.3.1.180, 2.3.1.38
   Acetyl-CoA + ACP <-> CoA + Acetyl-ACP  (cytosol_0)
   Genes: fig|1297617.3.peg.2352 and fig|1297617.3.peg.2348

6. Acyl acyl carrier protein malonyl acyl carrier protein C acyltransferase decarboxylating (rxn05347_c0), EC 2.3.1.179, 2.3.1.180, 2.3.1.41
   Malonyl-acyl-carrierprotein- + Acetyl-ACP -> CO2 + Acetoacetyl-ACP + ACP  (cytosol_0)
   Genes: fig|1297617.3.peg.2352 and fig|1297617.3.peg.2348

7. (3R)-3-Hydroxybutanoyl-[acyl-carrier protein]:NADP+ oxidoreductase (rxn05339_c0), EC 1.1.1.100, 2.3.1.85, 2.3.1.86
   NADP + (R)-3-Hydroxybutanoyl-[acyl-carrier protein] <-> NADPH + Acetoacetyl-ACP  (cytosol_0)
   Genes: fig|1297617.3.peg.2349 or fig|1297617.3.peg.1030 or fig|1297617.3.peg.2323 or fig|1297617.3.peg.3021 or fig|1297617.3.peg.2784 or fig|1297617.3.peg.3476

8. hexanoyl acyl carrier protein malonyl acyl carrier protein C acyltransferase decarboxylating (rxn05350_c0), EC 2.3.1.179, 2.3.1.180, 2.3.1.41
   H+ + Hexanoyl-ACP + Malonyl-acyl-carrierprotein- -> CO2 + 3-oxooctanoyl-acp + ACP  (cytosol_0)
   Genes: fig|1297617.3.peg.2352 and fig|1297617.3.peg.2348

9. (3R)-3-Hydroxyoctanoyl-[acyl-carrier-protein]:NADP+ oxidoreductase (rxn05341_c0), EC 1.1.1.100, 2.3.1.85, 2.3.1.86
   NADP + (R)-3-Hydroxyoctanoyl-[acyl-carrier protein] <-> NADPH + H+ + 3-oxooctanoyl-acp  (cytosol_0)
   Genes: fig|1297617.3.peg.2349 or fig|1297617.3.peg.1030 or fig|1297617.3.peg.2323 or fig|1297617.3.peg.3021 or fig|1297617.3.peg.2784 or fig|1297617.3.peg.3476

10. Decanoyl acyl carrier protein malonyl acyl carrier protein C acyltransferase decarboxylating (rxn05348_c0), EC 2.3.1.179, 2.3.1.180, 2.3.1.41
   Decanoyl-ACP + Malonyl-acyl-carrierprotein- -> CO2 + 3-oxododecanoyl-acp + ACP  (cytosol_0)
   Genes: fig|1297617.3.peg.2352 and fig|1297617.3.peg.2348

11. (3R)-3-Hydroxydodecanoyl-[acyl-carrier-protein]:NADP+ oxidoreductase (rxn05340_c0), EC 1.1.1.100, 2.3.1.85, 2.3.1.86
   NADP + D-3-Hydroxydodecanoyl-[acp] <-> NADPH + 3-oxododecanoyl-acp  (cytosol_0)
   Genes: fig|1297617.3.peg.2349 or fig|1297617.3.peg.1030 or fig|1297617.3.peg.2323 or fig|1297617.3.peg.3021 or fig|1297617.3.peg.2784 or fig|1297617.3.peg.3476

12. dodecanoyl acyl carrier protein malonyl acyl carrier protein C acyltransferase decarboxylating (rxn05345_c0), EC 2.3.1.179, 2.3.1.180, 2.3.1.41
   Dodecanoyl-ACP + Malonyl-acyl-carrierprotein- -> CO2 + 3-oxotetradecanoyl-acp + ACP  (cytosol_0)
   Genes: fig|1297617.3.peg.2352 and fig|1297617.3.peg.2348

13. 3R 3 Hydroxytetradecanoyl acyl carrier protein NADP oxidoreductase (rxn05342_c0), EC 1.1.1.100, 2.3.1.85, 2.3.1.86
   NADP + HMA <-> NADPH + 3-oxotetradecanoyl-acp  (cytosol_0)
   Genes: fig|1297617.3.peg.2349 or fig|1297617.3.peg.1030 or fig|1297617.3.peg.2323 or fig|1297617.3.peg.3021 or fig|1297617.3.peg.2784 or fig|1297617.3.peg.3476

14. Tetradecanoyl acyl carrier protein malonyl acyl carrier protein C acyltransferase decarboxylating (rxn05344_c0), EC 2.3.1.179, 2.3.1.180, 2.3.1.41
   Myristoyl-ACP + Malonyl-acyl-carrierprotein- -> CO2 + 3-oxohexadecanoyl-acp + ACP  (cytosol_0)
   Genes: fig|1297617.3.peg.2352 and fig|1297617.3.peg.2348

15. (3R)-3-Hydroxypalmitoyl-[acyl-carrier-protein]:NADP+ oxidoreductase (rxn05336_c0), EC 1.1.1.100, 2.3.1.85, 2.3.1.86
   NADP + R-3-hydroxypalmitoyl-acyl-carrierprotein- <-> NADPH + 3-oxohexadecanoyl-acp  (cytosol_0)
   Genes: fig|1297617.3.peg.2349 or fig|1297617.3.peg.1030 or fig|1297617.3.peg.2323 or fig|1297617.3.peg.3021 or fig|1297617.3.peg.2784 or fig|1297617.3.peg.3476

16. Octanoyl acyl carrier protein malonyl acyl carrier protein C acyltransferase decarboxylating (rxn05343_c0), EC 2.3.1.179, 2.3.1.180, 2.3.1.41
   Octanoyl-ACP + Malonyl-acyl-carrierprotein- -> CO2 + 3-oxodecanoyl-acp + ACP  (cytosol_0)
   Genes: fig|1297617.3.peg.2352 and fig|1297617.3.peg.2348

17. (3R)-3-Hydroxydecanoyl-[acyl-carrier-protein]:NADP+ oxidoreductase (rxn05338_c0), EC 1.1.1.100, 2.3.1.85, 2.3.1.86
   NADP + (R)-3-Hydroxydecanoyl-[acyl-carrier protein] <-> NADPH + H+ + 3-oxodecanoyl-acp  (cytosol_0)
   Genes: fig|1297617.3.peg.2349 or fig|1297617.3.peg.1030 or fig|1297617.3.peg.2323 or fig|1297617.3.peg.3021 or fig|1297617.3.peg.2784 or fig|1297617.3.peg.3476

18. Palmitate:CoA ligase (AMP-forming) (rxn00947_c0), EC 6.2.1.3
   ATP + CoA + Palmitate -> PPi + AMP + H+ + Palmitoyl-CoA  (cytosol_0)
   Genes: fig|1297617.3.peg.199

19. Acetyl-CoA:carbon-dioxide ligase (ADP-forming) (rxn00533_c0), EC 6.4.1.2
   ATP + Acetyl-CoA + H2CO3 <-> ADP + Phosphate + H+ + Malonyl-CoA  (cytosol_0)
   Genes: fig|1297617.3.peg.2940